Cardiolipin Biosynthesis CL(i-13:0/14:0/21:0/21:0) (SMP0677205)

Organism: Rattus norvegicus
Category: Metabolite Pathway / Metabolic
Propagated by homology from SMP0231416

Description
Cardiolipin (CL) is an important component of the inner mitochondrial membrane where it constitutes about 20% of the total lipid composition. It is essential for the optimal function of numerous enzymes that are involved in mitochondrial energy metabolism (Wikipedia). Cardiolipin biosynthesis occurs mainly in the mitochondria, but there also exists an alternative synthesis route for CDP-diacylglycerol that takes place in the endoplasmic reticulum. This second route may supplement this pathway. All membrane-localized enzymes are coloured dark green in the image. First, dihydroxyacetone phosphate (or glycerone phosphate) from glycolysis is used by the cytosolic enzyme glycerol-3-phosphate dehydrogenase [NAD(+)] to synthesize sn-glycerol 3-phosphate. Second, the mitochondrial outer membrane enzyme glycerol-3-phosphate acyltransferase esterifies an acyl-group to the sn-1 position of sn-glycerol 3-phosphate to form 1-acyl-sn-glycerol 3-phosphate (lysophosphatidic acid or LPA). Third, the enzyme 1-acyl-sn-glycerol-3-phosphate acyltransferase converts LPA into phosphatidic acid (PA or 1,2-diacyl-sn-glycerol 3-phosphate) by esterifying an acyl-group to the sn-2 position of the glycerol backbone. PA is then transferred to the inner mitochondrial membrane to continue cardiolipin synthesis. Fourth, magnesium-dependent phosphatidate cytidylyltransferase catalyzes the conversion of PA into CDP-diacylglycerol. Fifth, CDP-diacylglycerol--glycerol-3-phosphate 3-phosphatidyltransferase synthesizes phosphatidylglycerophosphate (PGP). Sixth, phosphatidylglycerophosphatase and protein-tyrosine phosphatase dephosphorylates PGP to form phosphatidylglycerol (PG). Last, cardiolipin synthase catalyzes the synthesis of cardiolipin by transferring a phosphatidyl group from a second CDP-diacylglycerol to PG. It requires a divalent metal cation cofactor.

References
PMID 15057822, PMID 22673903, PMID 15489334, PMID 15632090